Tyrosine metabolism in Salmonella enterica subsp enterica serovar Enteritidis str 485549 17
Subsystem of AGORA2 Salmonella enterica subsp enterica serovar Enteritidis str 485549 17, a genome-scale metabolic model of Salmonella enterica subsp enterica serovar Enteritidis str 485549 17, version 2.01. It holds 14 reactions and 17 genes.

reaction | equation | compartment | EC | gene rule | PMID
3HPHACOX: 3-Hydroxyphenylacetate,NADH:oxygen oxidoreductase (3-hydroxylating) | 3-Hydroxyphenylacetate + proton + Nicotinamide adenine dinucleotide - reduced + O2 -> (3,4-dihydroxyphenyl)acetate + Water + Nicotinamide adenine dinucleotide | cytosol | 1.14.13.3 | SEEE4917_RS41890 | -
DHPDO: 3,4-dihydroxyphenylacetate 2,3-dioxygenase | (3,4-dihydroxyphenyl)acetate + O2 -> 5-Carboxymethyl-2-hydroxymuconate semialdehyde + proton | cytosol | 1.13.11.15 | SEEE4917_RS41870 | -
4C2HM6SADH: 4 carboxy 2 hydroxymuconate 6 semialdehyde dehydrogenase | 5-Carboxymethyl-2-hydroxymuconate semialdehyde + Water + Nicotinamide adenine dinucleotide -> 5-Carboxymethyl-2-hydroxymuconate + 2 proton + Nicotinamide adenine dinucleotide - reduced | cytosol | 1.1.1.312 | SEEE4917_RS41875 | -
5CM2HMUDI: 5 carboxymethyl 2 hydroxymuconate delta isomerase | 5-Carboxymethyl-2-hydroxymuconate <-> 5-Carboxy-2-oxohept-3-enedioate | cytosol | 5.3.3.10 | SEEE4917_RS41865 | -
5C2O3EDDC: 5 carboxy 2 oxohept 3 enedioate decarboxylation | 5-Carboxy-2-oxohept-3-enedioate + proton -> 2-Hydroxyhepta-2-4-dienedioate + Carbon dioxide | cytosol | 4.1.1.68 | SEEE4917_RS41880 | -
HHDDI: 2-hydroxyhepta-2,4-diene-1,7-dioate isomerase | 2-Hydroxyhepta-2-4-dienedioate <-> 2-Oxohept-3-ene-1,7-dioate | cytosol | 4.1.1.68 | SEEE4917_RS41880 | -
OHEDH: 2-oxo-hept-3-ene-1,7-dioate hydratase | 2-Oxohept-3-ene-1,7-dioate + Water -> 2,4-Dihydroxyhept-2-enedioate | cytosol | 4.2.1.- | SEEE4917_RS41860 | -
DHEDAA: 2,4-dihydroxyhept-2-ene-1,7-dioic acid aldolase | 2,4-Dihydroxyhept-2-enedioate -> Pyruvate + Succinic semialdehyde | cytosol | 4.1.2.52 | SEEE4917_RS41855 | -
4HP34DHPD: 4-hydroxyphenylacetate,nadh[c]:oxygen oxidoreductase (3-hydroxylating) | 4-hydroxyphenylacetate + proton + Nicotinamide adenine dinucleotide - reduced + O2 -> (3,4-dihydroxyphenyl)acetate + Water + Nicotinamide adenine dinucleotide | cytosol | 1.14.13.3 | SEEE4917_RS41890 | -
L_AROND: Arogenate dehydrogenase (NAD+) | L-Arogenate + Nicotinamide adenine dinucleotide <-> Carbon dioxide + Nicotinamide adenine dinucleotide - reduced + L-tyrosine | cytosol | 1.3.1.43 | 910413.3.4239_10_23.peg | -
2IMZS: 2-iminoacetate synthase | S-Adenosyl-L-methionine + Nicotinamide adenine dinucleotide phosphate - reduced + L-tyrosine <-> 5-Deoxyadenosine + proton + Iminoglycine + L-methionine + Nicotinamide adenine dinucleotide phosphate + p-Cresol | cytosol | - | 910413.3.4097.peg | -
TYRTA: Tyrosine Transaminase | 2-Oxoglutarate + L-tyrosine <-> 3-(4-hydroxyphenyl)pyruvate + L-glutamate | cytosol | 2.6.1.1, 2.6.1.5, 2.6.1.57, 2.6.1.9 | 910413.3.1293_16.peg or 910413.3.1790_21.peg or 910413.3.2319_21.peg or 910413.3.2363_21.peg or 910413.3.3109_20.peg or 910413.3.3915_21.peg or 910413.3.4132_21.peg | -
PPND: prephenate dehydrogenase | Nicotinamide adenine dinucleotide + Prephenate -> 3-(4-hydroxyphenyl)pyruvate + Carbon dioxide + Nicotinamide adenine dinucleotide - reduced | cytosol | 1.3.1.12 | 910413.3.4239_10_23.peg | -
PPND2: PrephenateNADP+ oxidoreductase(decarboxylating) | Nicotinamide adenine dinucleotide phosphate + Prephenate -> 3-(4-hydroxyphenyl)pyruvate + Carbon dioxide + Nicotinamide adenine dinucleotide phosphate - reduced | cytosol | 1.3.1.13 | SEEE4917_RS43685 | -

Genes: 910413.3.4097.peg, SEEE4917_RS41890, SEEE4917_RS41875, SEEE4917_RS41880, SEEE4917_RS41865, SEEE4917_RS41855, SEEE4917_RS41870, 910413.3.4239_10_23.peg, SEEE4917_RS41860, SEEE4917_RS43685, 910413.3.1293_16.peg, 910413.3.1790_21.peg, 910413.3.2319_21.peg, 910413.3.2363_21.peg, 910413.3.3109_20.peg, 910413.3.3915_21.peg, 910413.3.4132_21.peg